One subsystem of output_pathwaytools_sf301 (PaulineGHG/aucomana), a genome-scale metabolic model of an organism or community that the file does not name: 3 reactions and 3 genes.

reaction | equation | compartment | EC | gene rule | PMID
adenylosuccinate lyase | 5'-phosphoribosyl-4-(N-succinocarboxamide)-5-aminoimidazole ⇌ 5-amino-1-(5-phospho-D-ribosyl)imidazole-4-carboxamide + fumarate | cytosol | - | SF1150 | -
phosphoribosylaminoimidazole carboxylase; AIR carboxylase, CO(2)-fixing subunit | 5-amino-1-(5-phospho-β-D-ribosyl)imidazole + ATP + hydrogencarbonate → 2 H+ + N5-carboxyaminoimidazole ribonucleotide + ADP + phosphate | cytosol | - | SF0453 | -
phosphoribosylaminoimidazole carboxylase; AIR carboxylase, catalytic subunit | N5-carboxyaminoimidazole ribonucleotide → 5-amino-1-(5-phospho-D-ribosyl)imidazole-4-carboxylate | cytosol | - | SF0454 | -

Subsystem: inosine-5'-phosphate biosynthesis I